Biosynthesis of cofactors - Corynebacterium amycolatum (part 2 of 2)
KEGG pathway camc01240
Organism: Corynebacterium amycolatum (Prokaryotes > Bacteria > Actinomycetota > Corynebacterium)
Derived from the reference map by orthology, which does not show that the pathway is active here.

Heme biosynthesis, plants and bacteria, glutamate => heme (module M00121, partly present):
(10) Protoporphyrin => Heme. Protoporphyrin + Fe2+ <=> Heme + 2 H+ (R00310, EC 4.98.1.1). Catalysed by protoporphyrin/coproporphyrin ferrochelatase: I6I65_02560.

Riboflavin biosynthesis, plants and bacteria, GTP => riboflavin/FMN/FAD (module M00125, partly present):
(1) GTP => 2,5-Diamino-6-(5-phospho-D-ribosylamino)pyrimidin-4(3H)-one. GTP + 4 H2O <=> Formate + 2,5-Diamino-6-(5-phospho-D-ribosylamino)pyrimidin-4(3H)-one + 2 Orthophosphate (R00425, EC 3.5.4.25). Catalysed by 3,4-dihydroxy 2-butanone 4-phosphate synthase / GTP cyclohydrolase II: I6I65_02330.
(2) 2,5-Diamino-6-(5-phospho-D-ribosylamino)pyrimidin-4(3H)-one => 5-Amino-6-(5'-phosphoribosylamino)uracil. 2,5-Diamino-6-(5-phospho-D-ribosylamino)pyrimidin-4(3H)-one + H2O <=> 5-Amino-6-(5'-phosphoribosylamino)uracil + Ammonia (R03459, EC 3.5.4.26). Catalysed by diaminohydroxyphosphoribosylaminopyrimidine deaminase / 5-amino-6-(5-phosphoribosylamino)uracil reductase: ribD (I6I65_02320).
(3) 5-Amino-6-(5'-phosphoribosylamino)uracil => 5-Amino-6-(5'-phospho-D-ribitylamino)uracil. 5-Amino-6-(5'-phospho-D-ribitylamino)uracil + NADP+ <=> 5-Amino-6-(5'-phosphoribosylamino)uracil + NADPH + H+ (R03458, EC 1.1.1.193). Catalysed by diaminohydroxyphosphoribosylaminopyrimidine deaminase / 5-amino-6-(5-phosphoribosylamino)uracil reductase: ribD.
(4) 5-Amino-6-(5'-phospho-D-ribitylamino)uracil => 5-Amino-6-(1-D-ribitylamino)uracil. Reaction R07280. No gene is listed for this step.
(5) New starting compound: D-Ribulose 5-phosphate => L-3,4-Dihydroxybutan-2-one 4-phosphate. D-Ribulose 5-phosphate <=> L-3,4-Dihydroxybutan-2-one 4-phosphate + Formate (R07281, EC 4.1.99.12). Catalysed by 3,4-dihydroxy 2-butanone 4-phosphate synthase / GTP cyclohydrolase II: I6I65_02330.
(6) 5-Amino-6-(1-D-ribitylamino)uracil + L-3,4-Dihydroxybutan-2-one 4-phosphate => 6,7-Dimethyl-8-(D-ribityl)lumazine. 5-Amino-6-(1-D-ribitylamino)uracil + L-3,4-Dihydroxybutan-2-one 4-phosphate <=> 6,7-Dimethyl-8-(D-ribityl)lumazine + 2 H2O + Orthophosphate (R04457, EC 2.5.1.78). Catalysed by 6,7-dimethyl-8-ribityllumazine synthase: I6I65_02335.
(7) 6,7-Dimethyl-8-(D-ribityl)lumazine => Riboflavin. 2 6,7-Dimethyl-8-(D-ribityl)lumazine <=> Riboflavin + 5-Amino-6-(1-D-ribitylamino)uracil (R00066, EC 2.5.1.9). Catalysed by riboflavin synthase: I6I65_02325.
(8) Riboflavin => FMN. ATP + Riboflavin <=> ADP + FMN (R00549, EC 2.7.1.26). Catalysed by riboflavin kinase / FMN adenylyltransferase: I6I65_01590.
(9) FMN => FAD. ATP + FMN <=> Diphosphate + FAD (R00161, EC 2.7.7.2). Catalysed by riboflavin kinase / FMN adenylyltransferase: I6I65_01590.

Menaquinone biosynthesis, chorismate (+ polyprenyl-PP) => menaquinol (module M00116, partly present):
(1) Chorismate <=> Isochorismate. Reaction R01717. No gene is listed for this step.
(2) Isochorismate => 2-Succinyl-5-enolpyruvyl-6-hydroxy-3-cyclohexene-1-carboxylate. Isochorismate + 2-Oxoglutarate <=> 2-Succinyl-5-enolpyruvyl-6-hydroxy-3-cyclohexene-1-carboxylate + CO2 (R08165, EC 2.2.1.9). Catalysed by 2-succinyl-5-enolpyruvyl-6-hydroxy-3-cyclohexene-1-carboxylate synthase: I6I65_09095.
(3) 2-Succinyl-5-enolpyruvyl-6-hydroxy-3-cyclohexene-1-carboxylate => (1R,6R)-6-Hydroxy-2-succinylcyclohexa-2,4-diene-1-carboxylate. Reaction R08166. No gene is listed for this step.
(4) (1R,6R)-6-Hydroxy-2-succinylcyclohexa-2,4-diene-1-carboxylate => 2-Succinylbenzoate. 2-Succinylbenzoate + H2O <=> (1R,6R)-6-Hydroxy-2-succinylcyclohexa-2,4-diene-1-carboxylate (R04031, EC 4.2.1.113). Catalysed by o-succinylbenzoate synthase: I6I65_09090.
(5) 2-Succinylbenzoate => 2-Succinylbenzoyl-CoA. ATP + 2-Succinylbenzoate + CoA <=> AMP + Diphosphate + 2-Succinylbenzoyl-CoA (R04030, EC 6.2.1.26). Catalysed by o-succinylbenzoate---CoA ligase: I6I65_09030.
(6) 2-Succinylbenzoyl-CoA => 1,4-Dihydroxy-2-naphthoyl-CoA. 2-Succinylbenzoyl-CoA <=> 1,4-Dihydroxy-2-naphthoyl-CoA + H2O (R07263, EC 4.1.3.36). Catalysed by naphthoate synthase: I6I65_09085.
(7) 1,4-Dihydroxy-2-naphthoyl-CoA => 1,4-Dihydroxy-2-naphthoate. 1,4-Dihydroxy-2-naphthoyl-CoA + H2O <=> 1,4-Dihydroxy-2-naphthoate + CoA (R07262, EC 3.1.2.28). Catalysed by 1,4-dihydroxy-2-naphthoyl-CoA hydrolase: I6I65_02890.
(8) 1,4-Dihydroxy-2-naphthoate + all-trans-Polyprenyl diphosphate => Demethylmenaquinol. all-trans-Polyprenyl diphosphate + 1,4-Dihydroxy-2-naphthoate <=> Demethylmenaquinol + Diphosphate + CO2 (R10757, EC 2.5.1.74). Catalysed by 1,4-dihydroxy-2-naphthoate polyprenyltransferase: I6I65_09025.
(9) Demethylmenaquinol => Menaquinol. Demethylmenaquinol + S-Adenosyl-L-methionine <=> Menaquinol + S-Adenosyl-L-homocysteine (R09736, EC 2.1.1.163). Catalysed by demethylmenaquinone methyltransferase / 2-methoxy-6-polyprenyl-1,4-benzoquinol methylase: I6I65_09110.

De novo pyrimidine biosynthesis, glutamine (+ PRPP) => UMP (module M00051, partly present):
(1) L-Glutamine => Carbamoyl phosphate. 2 ATP + L-Glutamine + HCO3- + H2O <=> 2 ADP + Orthophosphate + L-Glutamate + Carbamoyl phosphate (R00575, EC 6.3.5.5). Catalysed by carbamoyl-phosphate synthase large subunit: carB (I6I65_02260); carbamoyl-phosphate synthase small subunit: carA (I6I65_02255).
(2) Carbamoyl phosphate => N-Carbamoyl-L-aspartate. Carbamoyl phosphate + L-Aspartate <=> Orthophosphate + N-Carbamoyl-L-aspartate (R01397, EC 2.1.3.2). Catalysed by aspartate carbamoyltransferase catalytic subunit: I6I65_02245.
(3) N-Carbamoyl-L-aspartate => (S)-Dihydroorotate. (S)-Dihydroorotate + H2O <=> N-Carbamoyl-L-aspartate (R01993, EC 3.5.2.3). Catalysed by dihydroorotase: I6I65_02250.
(4) (S)-Dihydroorotate => Orotate. (S)-Dihydroorotate + Quinone <=> Orotate + Hydroquinone (R01868, EC 1.3.5.2). Catalysed by dihydroorotate dehydrogenase: I6I65_02630.
(5) Orotate + 5-Phospho-alpha-D-ribose 1-diphosphate => Orotidine 5'-phosphate. Orotidine 5'-phosphate + Diphosphate <=> Orotate + 5-Phospho-alpha-D-ribose 1-diphosphate (R01870, EC 2.4.2.10). Catalysed by orotate phosphoribosyltransferase: I6I65_06565.
(6) Orotidine 5'-phosphate => UMP. Orotidine 5'-phosphate <=> UMP + CO2 (R00965, EC 4.1.1.23). Catalysed by orotidine-5'-phosphate decarboxylase: pyrF (I6I65_02265).

Thiamine biosynthesis, prokaryotes, AIR (+ DXP/glycine) => TMP/TPP (module M00895, partly present):
(1) Sulfur-carrier protein => Adenylyl-[sulfur-carrier protein]. Reaction R07459. No gene is listed for this step.
(2) Adenylyl-[sulfur-carrier protein] => Thiocarboxy-[sulfur-carrier protein]. Reaction R07461. No gene is listed for this step.
(3) New starting compound: Glycine => Iminoglycine. Glycine + Oxygen <=> Iminoglycine + Hydrogen peroxide (R07463, EC 1.4.3.19). Catalysed by glycine oxidase: thiO (I6I65_05885).
(4) 1-Deoxy-D-xylulose 5-phosphate + Iminoglycine + Thiocarboxy-[sulfur-carrier protein] => 2-[(2R,5Z)-2-Carboxy-4-methylthiazol-5(2H)-ylidene]ethyl phosphate. 1-Deoxy-D-xylulose 5-phosphate + Iminoglycine + Thiocarboxy-[sulfur-carrier protein] <=> 2-[(2R,5Z)-2-Carboxy-4-methylthiazol-5(2H)-ylidene]ethyl phosphate + Sulfur-carrier protein + 2 H2O (R10247, EC 2.8.1.10). Catalysed by thiazole synthase: I6I65_05875.
(5) 2-[(2R,5Z)-2-Carboxy-4-methylthiazol-5(2H)-ylidene]ethyl phosphate => 2-(2-Carboxy-4-methylthiazol-5-yl)ethyl phosphate. Reaction R09977. No gene is listed for this step.
(6) New starting compound: Aminoimidazole ribotide => 4-Amino-2-methyl-5-(phosphooxymethyl)pyrimidine. Aminoimidazole ribotide + S-Adenosyl-L-methionine <=> 4-Amino-2-methyl-5-(phosphooxymethyl)pyrimidine + 5'-Deoxyadenosine + L-Methionine + Formate + CO (R03472, EC 4.1.99.17). Catalysed by phosphomethylpyrimidine synthase: thiC (I6I65_00315).
(7) 4-Amino-2-methyl-5-(phosphooxymethyl)pyrimidine => 4-Amino-5-hydroxymethyl-2-methylpyrimidine diphosphate. ATP + 4-Amino-2-methyl-5-(phosphooxymethyl)pyrimidine <=> ADP + 4-Amino-5-hydroxymethyl-2-methylpyrimidine diphosphate (R04509, EC 2.7.4.7). Catalysed by hydroxymethylpyrimidine kinase / phosphomethylpyrimidine kinase / thiamine-phosphate diphosphorylase: I6I65_02900.
(8) 4-Amino-5-hydroxymethyl-2-methylpyrimidine diphosphate + 2-(2-Carboxy-4-methylthiazol-5-yl)ethyl phosphate => Thiamin monophosphate. 4-Amino-5-hydroxymethyl-2-methylpyrimidine diphosphate + 2-(2-Carboxy-4-methylthiazol-5-yl)ethyl phosphate <=> Thiamin monophosphate + Diphosphate + CO2 (R10712, EC 2.5.1.3). Catalysed by thiamine-phosphate pyrophosphorylase: I6I65_05890; hydroxymethylpyrimidine kinase / phosphomethylpyrimidine kinase / thiamine-phosphate diphosphorylase: I6I65_02900.
(9) Thiamin monophosphate => Thiamin diphosphate. ATP + Thiamin monophosphate <=> ADP + Thiamin diphosphate (R00617, EC 2.7.4.16). Catalysed by thiamine-monophosphate kinase: I6I65_01235.

C1-unit interconversion, prokaryotes (module M00140, partly present):
(1) Tetrahydrofolate => 5,10-Methylenetetrahydrofolate. 5,10-Methylenetetrahydrofolate + Glycine + H2O <=> Tetrahydrofolate + L-Serine (R00945, EC 2.1.2.1). Catalysed by glycine hydroxymethyltransferase: I6I65_04790.
(2) 5,10-Methylenetetrahydrofolate <=> 5,10-Methenyltetrahydrofolate. 5,10-Methylenetetrahydrofolate + NADP+ <=> 5,10-Methenyltetrahydrofolate + NADPH (R01220, EC 1.5.1.5). Catalysed by methylenetetrahydrofolate dehydrogenase (NADP+) / methenyltetrahydrofolate cyclohydrolase: I6I65_09735.
(3) 5,10-Methenyltetrahydrofolate <=> 10-Formyltetrahydrofolate. 5,10-Methenyltetrahydrofolate + H2O <=> 10-Formyltetrahydrofolate + H+ (R01655, EC 3.5.4.9). Catalysed by methylenetetrahydrofolate dehydrogenase (NADP+) / methenyltetrahydrofolate cyclohydrolase: I6I65_09735.
(4) 10-Formyltetrahydrofolate => Tetrahydrofolate. Reaction R00943. No gene is listed for this step.

Further reactions:
- Cobalt-sirohydrochlorin => Cobalt-factor III. Cobalt-sirohydrochlorin + S-Adenosyl-L-methionine <=> Cobalt-factor III + S-Adenosyl-L-homocysteine (R05808, EC 2.1.1.151). Catalysed by precorrin-2 C20-methyltransferase / precorrin-3B C17-methyltransferase: cobJ.
- Cobalt-precorrin 4 => Cobalt-precorrin 5A. Cobalt-precorrin 4 + S-Adenosyl-L-methionine <=> Cobalt-precorrin 5A + S-Adenosyl-L-homocysteine (R05810, EC 2.1.1.271). Catalysed by precorrin-4/cobalt-precorrin-4 C11-methyltransferase: cobM.
- Cobalt-precorrin 6 => Cobalt-dihydro-precorrin 6. Cobalt-precorrin 6 + NADH + H+ <=> Cobalt-dihydro-precorrin 6 + NAD+ (R05812, EC 1.3.1.106). Catalysed by precorrin-6A/cobalt-precorrin-6A reductase: I6I65_02780.
- Cobalt-dihydro-precorrin 6 => Cobalt-precorrin 7. Cobalt-dihydro-precorrin 6 + S-Adenosyl-L-methionine <=> Cobalt-precorrin 7 + S-Adenosyl-L-homocysteine + CO2 (R07774, EC 2.1.1.196). Catalysed by precorrin-6B C5,15-methyltransferase / cobalt-precorrin-6B C5,C15-methyltransferase: cbiT.
- Cobalt-precorrin 7 => Cobalt-precorrin 8. Cobalt-precorrin 7 + S-Adenosyl-L-methionine <=> Cobalt-precorrin 8 + S-Adenosyl-L-homocysteine (R07775, EC 2.1.1.289). Catalysed by precorrin-6B C5,15-methyltransferase / cobalt-precorrin-6B C5,C15-methyltransferase: cbiT.
- Cobalt-precorrin 8 <=> Cobyrinate (R05814, EC 5.4.99.60). Catalysed by precorrin-8X/cobalt-precorrin-8 methylmutase: I6I65_02800.
- Cobyrinate => Cob(II)yrinate a,c diamide. Cobyrinate + 2 L-Glutamine + 2 ATP + 2 H2O <=> Cob(II)yrinate a,c diamide + 2 L-Glutamate + 2 ADP + 2 Orthophosphate (R05815, EC 6.3.5.11). Catalysed by cobyrinic acid a,c-diamide synthase: I6I65_01510.
- 3-Ketoglutaryl-[acp] methyl ester => 3-Hydroxyglutaryl-[acp] methyl ester. 3-Ketoglutaryl-[acp] methyl ester + NADPH + H+ <=> 3-Hydroxyglutaryl-[acp] methyl ester + NADP+ (R10116, EC 1.1.1.100). Catalysed by 3-oxoacyl-[acyl-carrier protein] reductase: I6I65_05785.
- 3-Ketopimeloyl-[acp] methyl ester => 3-Hydroxypimeloyl-[acp] methyl ester. 3-Ketopimeloyl-[acp] methyl ester + NADPH + H+ <=> 3-Hydroxypimeloyl-[acp] methyl ester + NADP+ (R10120, EC 1.1.1.100). Catalysed by 3-oxoacyl-[acyl-carrier protein] reductase: I6I65_05785.
- 2-Methoxy-6-all-trans-polyprenyl-1,4-benzoquinol => 5-Methoxy-2-methyl-3-(all-trans-polyprenyl)benzene-1,4-diol. S-Adenosyl-L-methionine + 2-Methoxy-6-all-trans-polyprenyl-1,4-benzoquinol <=> S-Adenosyl-L-homocysteine + 5-Methoxy-2-methyl-3-(all-trans-polyprenyl)benzene-1,4-diol (R09737, EC 2.1.1.201). Catalysed by demethylmenaquinone methyltransferase / 2-methoxy-6-polyprenyl-1,4-benzoquinol methylase: I6I65_09110.
- D-Fructose 6-phosphate => D-Mannose 6-phosphate. D-Mannose 6-phosphate <=> D-Fructose 6-phosphate (R00772, EC 5.3.1.8). Catalysed by mannose-6-phosphate isomerase: manA (I6I65_10070).
- D-Mannose 1-phosphate => GDP-mannose. GTP + D-Mannose 1-phosphate <=> Diphosphate + GDP-mannose (R00885, EC 2.7.7.13). Catalysed by mannose-1-phosphate guanylyltransferase: I6I65_10040.
- D-Glucose 1-phosphate => UDP-glucose. UTP + D-Glucose 1-phosphate <=> Diphosphate + UDP-glucose (R00289, EC 2.7.7.9). Catalysed by UTP--glucose-1-phosphate uridylyltransferase: I6I65_05205.
- UDP-glucose => UDP-glucuronate. UDP-glucose + H2O + 2 NAD+ <=> UDP-glucuronate + 2 NADH + 2 H+ (R00286, EC 1.1.1.22). Catalysed by UDPglucose 6-dehydrogenase: I6I65_06735.
- 2-Oxo-3-hydroxy-4-phosphobutanoate <=> O-Phospho-4-hydroxy-L-threonine. O-Phospho-4-hydroxy-L-threonine + 2-Oxoglutarate <=> 2-Oxo-3-hydroxy-4-phosphobutanoate + L-Glutamate (R05085, EC 2.6.1.52). Catalysed by phosphoserine aminotransferase: serC (I6I65_05470).
- Adenylated molybdopterin => Molybdoenzyme molybdenum cofactor. Adenylated molybdopterin + Molybdate <=> Molybdoenzyme molybdenum cofactor + AMP + H2O (R09735, EC 2.10.1.1). Catalysed by molybdopterin molybdotransferase: I6I65_05200.
- 8-Amino-7-(carboxyamino)nonanoate => Dethiobiotin. 8-Amino-7-(carboxyamino)nonanoate + ATP <=> Dethiobiotin + ADP + Orthophosphate (R12934, EC 6.3.3.3). Catalysed by dethiobiotin synthetase: bioD.
- Fe-coproporphyrin III => Heme. Fe-coproporphyrin III + 2 S-Adenosyl-L-methionine <=> Heme + 2 CO2 + 2 5'-Deoxyadenosine + 2 L-Methionine (R12002, EC 1.3.98.6). Catalysed by AdoMet-dependent heme synthase: I6I65_10810.
- D-Ribose 5-phosphate + D-Glyceraldehyde 3-phosphate + L-Glutamine => Pyridoxal phosphate. D-Ribose 5-phosphate + D-Glyceraldehyde 3-phosphate + L-Glutamine <=> Pyridoxal phosphate + L-Glutamate + 3 H2O + Orthophosphate (R10089, EC 4.3.3.6). Catalysed by pyridoxal 5'-phosphate synthase pdxS subunit: pdxS (I6I65_02080); pyridoxal 5'-phosphate synthase pdxT subunit: pdxT (I6I65_02090).
- Chorismate => 4-Amino-4-deoxychorismate. Chorismate + L-Glutamine <=> 4-Amino-4-deoxychorismate + L-Glutamate (R01716, EC 2.6.1.85). Catalysed by para-aminobenzoate synthetase component II: I6I65_07625; para-aminobenzoate synthetase component I: I6I65_05160.
- 4-Amino-4-deoxychorismate => 4-Aminobenzoate. 4-Amino-4-deoxychorismate <=> 4-Aminobenzoate + Pyruvate (R05553, EC 4.1.3.38). Catalysed by 4-amino-4-deoxychorismate lyase: I6I65_05710.
- Heme => Heme O. Heme + H2O + trans,trans-Farnesyl diphosphate <=> Heme O + Diphosphate (R07411, EC 2.5.1.141). Catalysed by heme o synthase: I6I65_02430.
- Heme O => Heme A. Heme O + H2O + 2 Acceptor <=> Heme A + 2 Reduced acceptor (R07412, EC 1.17.99.9). Catalysed by heme a synthase: I6I65_02435.
- GTP => 7,8-Dihydroneopterin 3'-triphosphate. GTP + H2O <=> 7,8-Dihydroneopterin 3'-triphosphate + Formate (R00424, EC 3.5.4.16). Catalysed by GTP cyclohydrolase IA: folE.
- 4-Methyl-5-(2-phosphooxyethyl)thiazole + 4-Amino-5-hydroxymethyl-2-methylpyrimidine diphosphate => Thiamin monophosphate. 4-Amino-5-hydroxymethyl-2-methylpyrimidine diphosphate + 4-Methyl-5-(2-phosphooxyethyl)thiazole <=> Diphosphate + Thiamin monophosphate (R03223, EC 2.5.1.3). Catalysed by thiamine-phosphate pyrophosphorylase: I6I65_05890; hydroxymethylpyrimidine kinase / phosphomethylpyrimidine kinase / thiamine-phosphate diphosphorylase: I6I65_02900.
- NAD+ => NADP+. ATP + NAD+ <=> ADP + NADP+ (R00104, EC 2.7.1.23). Catalysed by NAD+ kinase: I6I65_03105.
- Dihydrofolate <=> Folate. Dihydrofolate + NAD+ <=> Folate + NADH + H+ (R02235, EC 1.5.1.3). Catalysed by dihydrofolate reductase: I6I65_09845.
- Folate => Tetrahydrofolate. Tetrahydrofolate + 2 NAD+ <=> Folate + 2 NADH + 2 H+ (R00937, EC 1.5.1.3). Catalysed by dihydrofolate reductase: I6I65_09845.
- Tetrahydrofolate <=> THF-L-glutamate. ATP + Tetrahydrofolate + L-Glutamate <=> ADP + Orthophosphate + THF-L-glutamate (R00942, EC 6.3.2.17). Catalysed by dihydrofolate synthase / folylpolyglutamate synthase: I6I65_10880.
- Folate => Tetrahydrofolate. Tetrahydrofolate + 2 NADP+ <=> Folate + 2 NADPH + 2 H+ (R00940, EC 1.5.1.3). Catalysed by dihydrofolate reductase: I6I65_09845.
- Dihydrofolate <=> Folate. Dihydrofolate + NADP+ <=> Folate + NADPH + H+ (R02236, EC 1.5.1.3). Catalysed by dihydrofolate reductase: I6I65_09845.
- 4-Amino-5-hydroxymethyl-2-methylpyrimidine => 4-Amino-2-methyl-5-(phosphooxymethyl)pyrimidine. ATP + 4-Amino-5-hydroxymethyl-2-methylpyrimidine <=> ADP + 4-Amino-2-methyl-5-(phosphooxymethyl)pyrimidine (R03471, EC 2.7.1.49). Catalysed by hydroxymethylpyrimidine kinase / phosphomethylpyrimidine kinase / thiamine-phosphate diphosphorylase: I6I65_02900.
- Enzyme N6-(dihydrolipoyl)lysine <=> Enzyme N6-(lipoyl)lysine. Enzyme N6-(dihydrolipoyl)lysine + NAD+ <=> Enzyme N6-(lipoyl)lysine + NADH + H+ (R07618, EC 1.8.1.4). Catalysed by dihydrolipoyl dehydrogenase: lpdA (I6I65_08780).
- Pyridoxal <=> Pyridoxal phosphate. ATP + Pyridoxal <=> ADP + Pyridoxal phosphate (R00174, EC 2.7.1.35). Catalysed by pyridoxine kinase: pdxY (I6I65_09080).
- L-Methionine => S-Adenosyl-L-methionine. Orthophosphate + Diphosphate + S-Adenosyl-L-methionine <=> ATP + L-Methionine + H2O (R00177, EC 2.5.1.6). Catalysed by S-adenosylmethionine synthetase: I6I65_02290.
- Nicotinamide => Nicotinate. Nicotinamide + H2O <=> Nicotinate + Ammonia (R01268, EC 3.5.1.19). Catalysed by nicotinamidase/pyrazinamidase: I6I65_04570.
- Nicotinate => Nicotinate D-ribonucleotide. Nicotinate D-ribonucleotide + Diphosphate + ADP + Orthophosphate <=> Nicotinate + 5-Phospho-alpha-D-ribose 1-diphosphate + ATP + H2O + H+ (R01724, EC 6.3.4.21). Catalysed by nicotinate phosphoribosyltransferase: I6I65_10385.
- Cob(I)alamin => Cobamide coenzyme. ATP + Cob(I)alamin <=> Triphosphate + Cobamide coenzyme (R01492, EC 2.5.1.17). Catalysed by cob(I)alamin adenosyltransferase: I6I65_05585; cob(I)alamin adenosyltransferase: cobO.
- Pyridoxine <=> Pyridoxine phosphate. ATP + Pyridoxine <=> ADP + Pyridoxine phosphate (R01909, EC 2.7.1.35). Catalysed by pyridoxine kinase: pdxY.
- L-Cysteine => [Enzyme]-S-sulfanylcysteine. [Enzyme]-cysteine + L-Cysteine <=> [Enzyme]-S-sulfanylcysteine + L-Alanine (R07460, EC 2.8.1.7). Catalysed by cysteine desulfurase: I6I65_00885.
- Reduced FMN => Dimethylbenzimidazole. Reduced FMN + Oxygen <=> Dimethylbenzimidazole + D-Erythrose 4-phosphate + H2O (R09083, EC 1.13.11.79). Catalysed by 5,6-dimethylbenzimidazole synthase: bluB (I6I65_05765).
- Octanoic acid => [Lipoyl-carrier protein E2]-N6-octanoyl-L-lysine. ATP + Octanoic acid + Lipoyl-carrier protein E2 <=> [Lipoyl-carrier protein E2]-N6-octanoyl-L-lysine + AMP + Diphosphate (R12429, EC 6.3.1.20). Catalysed by lipoate---protein ligase: I6I65_00105.
- 7,8-Dihydrobiopterin => Tetrahydrobiopterin. Tetrahydrobiopterin + NADP+ <=> 7,8-Dihydrobiopterin + NADPH + H+ (R11765, EC 1.5.1.3). Catalysed by dihydrofolate reductase: I6I65_09845.
- THF-polyglutamate <=> THF-polyglutamate. ATP + THF-polyglutamate(n) + L-Glutamate <=> ADP + Orthophosphate + THF-polyglutamate(n+1) (R04241, EC 6.3.2.17). Catalysed by dihydrofolate synthase / folylpolyglutamate synthase: I6I65_10880.

Modules complete in this genome:
- Tetrahydrofolate biosynthesis, GTP => THF (M00126)
- Adenine ribonucleotide biosynthesis, IMP => ADP,ATP (M00049)
- Pyrimidine ribonucleotide biosynthesis, UMP => UDP/UTP,CDP/CTP (M00052)
- NAD biosynthesis, aspartate => quinolinate => NAD (M00115)
- Pantothenate biosynthesis, valine/L-aspartate => pantothenate (M00119)
- Coenzyme A biosynthesis, pantothenate => CoA (M00120)
- Cobalamin biosynthesis, cobyrinate a,c-diamide => cobalamin (M00122)
- Biotin biosynthesis, pimeloyl-ACP/CoA => biotin (M00123)
- Biotin biosynthesis, BioW pathway, pimelate => pimeloyl-CoA => biotin (M00577)
- Siroheme biosynthesis, glutamyl-tRNA => siroheme (M00846)
- Lipoic acid biosynthesis, plants and bacteria, octanoyl-ACP => dihydrolipoyl-E2/H (M00881)
- Heme biosynthesis, bacteria, glutamyl-tRNA => coproporphyrin III => heme (M00926)
- Pyridoxal phosphate biosynthesis, R5P + glyceraldehyde-3P + glutamine => pyridoxal-P (M00916)
